One subsystem of Gut microbiome atlas model msp_0005, a genome-scale metabolic model of Escherichia coli (metagenomic species pangenome msp_0005): 20 reactions.
The model file names no subsystems; reactions are grouped by the subsystem or pathway that their identifiers have in BiGG, VMH, KEGG or MetaCyc, so a group may be only a fragment of its pathway.

- NADP + 1,2-Dihydronaphthalene-1,2-diol → NADPH + H+ + 1,2-Naphthalenediol in the cytosol. 1,2-Dihydronaphthalene-1,2-diol dehydrogenase (EC 1.3.1.20), no gene assigned.
- S-(2,2-Dichloro-1-hydroxy)ethyl glutathione → GSH + 2,2-Dichloroacetaldehyde in the cytosol. 2,2-Dichloroacetaldehyde:glutathione R-transferase (EC 2.5.1.18), no gene assigned.
- GSH + (1R,2S)-Naphthalene epoxide → (1R)-Hydroxy-(2R)-glutathionyl-1,2-dihydronaphthalene in the cytosol. RX:glutathione R-transferase (EC 2.5.1.18), no gene assigned.
- GSH + (1S,2R)-Naphthalene epoxide → (1R)-Glutathionyl-(2R)-hydroxy-1,2-dihydronaphthalene in the cytosol. RX:glutathione R-transferase (EC 2.5.1.18), no gene assigned.
- GSH + (1S,2R)-Naphthalene epoxide → (1S)-Hydroxy-(2S)-glutathionyl-1,2-dihydronaphthalene in the cytosol. RX:glutathione R-transferase (EC 2.5.1.18), no gene assigned.
- GSH + 1-Nitronaphthalene-7,8-oxide → 1-Nitro-7-hydroxy-8-glutathionyl-7,8-dihydronaphthalene in the cytosol. 1-Nitronaphthalene-7,8-oxide:glutathione R-transferase (EC 2.5.1.18), no gene assigned.
- GSH + 1-Nitronaphthalene-7,8-oxide → 1-Nitro-7-glutathionyl-8-hydroxy-7,8-dihydronaphthalene in the cytosol. 1-Nitronaphthalene-7,8-oxide:glutathione R-transferase (EC 2.5.1.18), no gene assigned.
- GSH + 1-Nitronaphthalene-5,6-oxide → 1-Nitro-5-hydroxy-6-glutathionyl-5,6-dihydronaphthalene in the cytosol. 1-Nitronaphthalene-5,6-oxide:glutathione R-transferase (EC 2.5.1.18), no gene assigned.
- GSH + 1-Nitronaphthalene-5,6-oxide → 1-Nitro-5-glutathionyl-6-hydroxy-5,6-dihydronaphthalene in the cytosol. 1-Nitronaphthalene-5,6-oxide:glutathione R-transferase (EC 2.5.1.18), no gene assigned.
- GSH + Bromobenzene-3,4-oxide ⇌ 3,4-Dihydro-3-hydroxy-4-S-glutathionyl bromobenzene in the cytosol. Bromobenzene-3,4-oxide:glutathione R-transferase (EC 2.5.1.18), no gene assigned.
- GSH + Bromobenzene-2,3-oxide ⇌ 2,3-Dihydro-2-S-glutathionyl-3-hydroxy bromobenzene in the cytosol. Bromobenzene-2,3-oxide:glutathione R-transferase (EC 2.5.1.18), no gene assigned.
- GSH + Benzo[a]pyrene-4,5-oxide → 4,5-Dihydro-4-hydroxy-5-S-glutathionyl-benzo[a]pyrene in the cytosol. Benzo[a]pyrene-4,5-oxide:glutathione R-transferase (EC 2.5.1.18), no gene assigned.
- GSH + Benzo[a]pyrene-7,8-diol ⇌ H2O + 7,8-Dihydro-7-hydroxy-8-S-glutathionyl-benzo[a]pyrene in the cytosol. Benzo[a]pyrene-7,8-diol:glutathione R-transferase (EC 2.5.1.18), no gene assigned.
- GSH + 2,2-Dichlorooxirane ⇌ H+ + Cl- + 2-(S-Glutathionyl)acetyl chloride in the cytosol. 1,1-Dichloroethylene epoxide:glutathione R-transferase (EC 2.5.1.18), no gene assigned.
- GSH + Chloroacetyl chloride ⇌ H+ + Cl- + S-(2-Chloroacetyl)glutathione in the cytosol. Chloroacetyl chloride:glutathione R-transferase (EC 2.5.1.18), no gene assigned.
- GSH + TCE ⇌ H+ + Cl- + DCVG in the cytosol. Trichloroethene:glutathione R-transferase (EC 2.5.1.18), no gene assigned.
- GSH + 2-(S-Glutathionyl)acetyl chloride ⇌ H+ + Cl- + 2-(S-Glutathionyl)acetyl glutathione in the cytosol. 2-(S-Glutathionyl)acetyl chloride:glutathione R-transferase (EC 2.5.1.18), no gene assigned.
- GSH + 1,2-Dibromoethane ⇌ H+ + 2 HBr + Glutathione episulfonium ion in the cytosol. 1,2-Dibromoethane:glutathione R-transferase (EC 2.5.1.18), no gene assigned.
- GSH + 2-Bromoacetaldehyde ⇌ H+ + HBr + S-(Formylmethyl)glutathione in the cytosol. 2-Bromoacetaldehyde:glutathione R-transferase (EC 2.5.1.18), no gene assigned.
- NADH + H+ + Chloral hydrate → H2O + NAD + Trichloroethanol in the cytosol. Trichloroethanol:NAD+ oxidoreductase (EC 1.1.1.1), no gene assigned.

Subsystem: Metabolism of xenobiotics by cytochrome P450